A KEGG organism pathway
Organism: Paenibacillus urinalis (Prokaryotes > Bacteria > Bacilli > Paenibacillus) (part 2 of 2)
Genes are placed on KEGG's reference pathway by orthology. The organism may not use every step.

## Further reactions
  Uroporphyrinogen III <=> Precorrin 2. 2 S-Adenosyl-L-methionine + Uroporphyrinogen III <=> 2 S-Adenosyl-L-homocysteine + Precorrin 2 (R03194, EC 2.1.1.107). Catalysed by uroporphyrin-III C-methyltransferase: cobA (PUW25_14835); uroporphyrinogen III methyltransferase / synthase: cobA.
  3-Phospho-D-glycerate <=> 3-Phosphonooxypyruvate. 3-Phospho-D-glycerate + NAD+ <=> 3-Phosphonooxypyruvate + NADH + H+ (R01513, EC 1.1.1.95). Catalysed by D-3-phosphoglycerate dehydrogenase / 2-oxoglutarate reductase: PUW25_11010, serA (PUW25_17045).
  Glycerone phosphate <=> Methylglyoxal. Glycerone phosphate <=> Methylglyoxal + Orthophosphate (R01016, EC 4.2.3.3). Catalysed by methylglyoxal synthase: PUW25_16745.
  D-Ribose 5-phosphate <=> 5-Phospho-alpha-D-ribose 1-diphosphate. ATP + D-Ribose 5-phosphate <=> AMP + 5-Phospho-alpha-D-ribose 1-diphosphate (R01049, EC 2.7.6.1). Catalysed by ribose-phosphate pyrophosphokinase: PUW25_00185, PUW25_00775.
  L-Serine <=> O-Acetyl-L-serine. L-Serine + Acetyl-CoA <=> O-Acetyl-L-serine + CoA (R00586, EC 2.3.1.30). Catalysed by serine O-acetyltransferase: cysE (PUW25_22335).
  Hydrogen sulfide + O-Acetyl-L-serine <=> Acetate + L-Cysteine. O-Acetyl-L-serine + Hydrogen sulfide <=> L-Cysteine + Acetate (R00897, EC 2.5.1.47). Catalysed by cysteine synthase: cysK (PUW25_00320), cysK (PUW25_06685), cysK (PUW25_17775).
  L-Serine <=> 5,10-Methylenetetrahydromethanopterin. L-Serine + 5,6,7,8-Tetrahydromethanopterin <=> 5,10-Methylenetetrahydromethanopterin + Glycine + H2O (R09099, EC 2.1.2.1). Catalysed by glycine hydroxymethyltransferase: PUW25_03015, PUW25_22910.
  2-Phospho-D-glycerate <=> 3-Phospho-D-glycerate (R01518, EC 5.4.2.11, 5.4.2.12). Catalysed by 2,3-bisphosphoglycerate-dependent phosphoglycerate mutase: PUW25_06515, PUW25_10440; 2,3-bisphosphoglycerate-independent phosphoglycerate mutase: gpmI (PUW25_00855).
  alpha-D-Glucose 6-phosphate <=> beta-D-Fructose 6-phosphate (R02740, EC 5.3.1.9). Catalysed by glucose-6-phosphate isomerase: PUW25_06190, PUW25_27010.
  4-Hydroxybenzoate <=> Phenol. 4-Hydroxybenzoate <=> Phenol + CO2 (R01238, EC 4.1.1.61). Catalysed by flavin prenyltransferase: PUW25_16905.
  2,3-Dihydroxytoluene <=> 2-Hydroxy-6-keto-2,4-heptadienoate. 2,3-Dihydroxytoluene + Oxygen <=> 2-Hydroxy-6-keto-2,4-heptadienoate (R04089, EC 1.13.11.2). Catalysed by catechol 2,3-dioxygenase: PUW25_05685.
  S-(Hydroxymethyl)glutathione <=> S-Formylglutathione. S-(Hydroxymethyl)glutathione + NAD+ <=> S-Formylglutathione + NADH + H+ (R06983, EC 1.1.1.284). Catalysed by S-(hydroxymethyl)glutathione dehydrogenase / alcohol dehydrogenase: PUW25_15795.
  D-Gluconic acid <=> 6-Phospho-D-gluconate. ATP + D-Gluconic acid <=> ADP + 6-Phospho-D-gluconate (R01737, EC 2.7.1.12). Catalysed by gluconokinase: gntK (PUW25_25255).
  2-Dehydro-3-deoxy-D-gluconate <=> (4S)-4,6-Dihydroxy-2,5-dioxohexanoate. 2-Dehydro-3-deoxy-D-gluconate + NAD+ <=> (4S)-4,6-Dihydroxy-2,5-dioxohexanoate + NADH + H+ (R01542, EC 1.1.1.127). Catalysed by 2-dehydro-3-deoxy-D-gluconate 5-dehydrogenase: kduD (PUW25_21620).
  L-Aspartate 4-semialdehyde <=> (2S,4S)-4-Hydroxy-2,3,4,5-tetrahydrodipicolinate. L-Aspartate 4-semialdehyde + Pyruvate <=> (2S,4S)-4-Hydroxy-2,3,4,5-tetrahydrodipicolinate + H2O (R10147, EC 4.3.3.7). Catalysed by 4-hydroxy-tetrahydrodipicolinate synthase: dapA (PUW25_09845), dapA (PUW25_19375).
  Ectoine <=> 5-Hydroxyectoine. Ectoine + 2-Oxoglutarate + Oxygen <=> 5-Hydroxyectoine + Succinate + CO2 (R08050, EC 1.14.11.55). Catalysed by ectoine hydroxylase: thpD (PUW25_13340).
  3-Hydroxypimeloyl-CoA <=> 3-Oxopimeloyl-CoA. 3-Hydroxypimeloyl-CoA + NAD+ <=> 3-Oxopimeloyl-CoA + NADH + H+ (R05305, EC 1.1.1.35). Catalysed by 3-hydroxyacyl-CoA dehydrogenase: PUW25_11130.
  3-Oxopimeloyl-CoA <=> Glutaryl-CoA. 3-Oxopimeloyl-CoA + CoA <=> Glutaryl-CoA + Acetyl-CoA (R05586, EC 2.3.1.16). Catalysed by acetyl-CoA acyltransferase: PUW25_11135.
  Xanthine <=> Urate. Xanthine + NAD+ + H2O <=> Urate + NADH + H+ (R02103, EC 1.17.1.4). Catalysed by xanthine dehydrogenase molybdenum-binding subunit: pucD (PUW25_15665); xanthine dehydrogenase FAD-binding subunit: PUW25_15670; xanthine dehydrogenase iron-sulfur-binding subunit: PUW25_15660.
  Urate <=> 5-Hydroxyisourate. Urate + Oxygen + H2O <=> 5-Hydroxyisourate + Hydrogen peroxide (R02106, EC 1.7.3.3). Catalysed by urate oxidase / 2-oxo-4-hydroxy-4-carboxy-5-ureidoimidazoline decarboxylase: pucL (PUW25_15715).
  5-Hydroxyisourate <=> 5-Hydroxy-2-oxo-4-ureido-2,5-dihydro-1H-imidazole-5-carboxylate. 5-Hydroxyisourate + H2O <=> 5-Hydroxy-2-oxo-4-ureido-2,5-dihydro-1H-imidazole-5-carboxylate (R06601, EC 3.5.2.17). Catalysed by 5-hydroxyisourate hydrolase: uraH (PUW25_15710).
  5-Hydroxy-2-oxo-4-ureido-2,5-dihydro-1H-imidazole-5-carboxylate <=> (S)-Allantoin. 5-Hydroxy-2-oxo-4-ureido-2,5-dihydro-1H-imidazole-5-carboxylate <=> (S)-Allantoin + CO2 (R06604, EC 4.1.1.97). Catalysed by urate oxidase / 2-oxo-4-hydroxy-4-carboxy-5-ureidoimidazoline decarboxylase: pucL.
  (S)-Allantoin <=> Allantoate. (S)-Allantoin + H2O <=> Allantoate (R02425, EC 3.5.2.5). Catalysed by allantoinase: allB (PUW25_15705).
  Urea <=> HCO3- + Ammonia. Urea + 2 H2O <=> HCO3- + 2 Ammonia (R13420, EC 3.5.1.5). Catalysed by urease subunit alpha: ureC (PUW25_05990); urease subunit beta: PUW25_05995; urease subunit gamma: PUW25_06000.
  Ammonia <=> L-Glutamine. ATP + L-Glutamate + Ammonia <=> ADP + Orthophosphate + L-Glutamine (R00253, EC 6.3.1.2). Catalysed by glutamine synthetase: glnA (PUW25_07790), glnA (PUW25_16335).
  Allantoate <=> (S)-Ureidoglycine. Allantoate + H2O <=> (S)-Ureidoglycine + Ammonia + CO2 (R02423, EC 3.5.3.9). Catalysed by allantoate deiminase: PUW25_15700.
  1,3,7-Trimethyluric acid <=> 3,6,8-Trimethylallantoin. 1,3,7-Trimethyluric acid + Oxygen + 2 H2O <=> 3,6,8-Trimethylallantoin + CO2 + Hydrogen peroxide (R07981, EC 1.7.3.3). Catalysed by urate oxidase / 2-oxo-4-hydroxy-4-carboxy-5-ureidoimidazoline decarboxylase: pucL.
  Acrylic acid <=> Acrylamide. Acrylic acid + Ammonia <=> Acrylamide + H2O (R05551, EC 3.5.1.4). Catalysed by amidase: PUW25_03170, PUW25_03640, PUW25_11210, PUW25_15880, PUW25_17745.
  3'-Phosphoadenylyl sulfate <=> Adenylyl sulfate. 3'-Phosphoadenylyl sulfate + H2O <=> Adenylyl sulfate + Orthophosphate (R00508, EC 3.1.3.7). Catalysed by bifunctional oligoribonuclease and PAP phosphatase NrnA: PUW25_09785.
  O-Succinyl-L-homoserine + Hydrogen sulfide <=> L-Homocysteine + Succinate (R01288, EC 2.5.1.48). Catalysed by cystathionine gamma-synthase: PUW25_07690.
  Thiosulfate <=> Sulfite. Thiosulfate + Cyanide ion <=> Sulfite + Thiocyanate (R01931, EC 2.8.1.1). Catalysed by thiosulfate/3-mercaptopyruvate sulfurtransferase: PUW25_19330.
  D-Glucose 1-phosphate <=> UDP-glucose. UTP + D-Glucose 1-phosphate <=> Diphosphate + UDP-glucose (R00289, EC 2.7.7.9). Catalysed by UTP--glucose-1-phosphate uridylyltransferase: galU (PUW25_05570), galU (PUW25_15190).
  UDP-glucose <=> UDP-glucuronate. UDP-glucose + H2O + 2 NAD+ <=> UDP-glucuronate + 2 NADH + 2 H+ (R00286, EC 1.1.1.22). Catalysed by UDPglucose 6-dehydrogenase: PUW25_05615.
  Ethanol <=> Acetaldehyde. Ethanol + NADP+ <=> Acetaldehyde + NADPH + H+ (R00746, EC 1.1.1.2). Catalysed by alcohol dehydrogenase (NADP+): PUW25_13645, PUW25_21870.
  Ethanol <=> Acetaldehyde. Ethanol + NAD+ <=> Acetaldehyde + NADH + H+ (R00754, EC 1.1.1.1). Catalysed by S-(hydroxymethyl)glutathione dehydrogenase / alcohol dehydrogenase: PUW25_15795; acetaldehyde dehydrogenase / alcohol dehydrogenase: adhE.
  D-Fructose 1-phosphate <=> Glycerone phosphate. D-Fructose 1-phosphate <=> Glycerone phosphate + D-Glyceraldehyde (R02568, EC 4.1.2.13). Catalysed by fructose-bisphosphate aldolase, class II: fba.
  alpha-D-Glucose <=> beta-D-Glucose (R01602, EC 5.1.3.3). Catalysed by aldose 1-epimerase: PUW25_15775, PUW25_21020.
  beta-D-Glucose <=> beta-D-Glucose 6-phosphate. ATP + beta-D-Glucose <=> ADP + beta-D-Glucose 6-phosphate (R01600, EC 2.7.1.2). Catalysed by glucokinase: PUW25_00795, PUW25_06670, PUW25_17660.
  alpha-D-Glucose <=> alpha-D-Glucose 6-phosphate. ATP + alpha-D-Glucose <=> ADP + alpha-D-Glucose 6-phosphate (R01786, EC 2.7.1.2). Catalysed by glucokinase: PUW25_00795, PUW25_06670, PUW25_17660.
  D-Glucose 1-phosphate <=> alpha-D-Glucose 6-phosphate (R00959, EC 5.4.2.2). Catalysed by phosphoglucomutase: PUW25_22795.
  Butanal <=> Butanoyl-CoA. Butanal + CoA + NAD+ <=> Butanoyl-CoA + NADH + H+ (R01172, EC 1.2.1.10). Catalysed by acetaldehyde dehydrogenase / alcohol dehydrogenase: adhE.
  Butanoyl-CoA <=> Crotonoyl-CoA. Butanoyl-CoA + NAD+ <=> Crotonoyl-CoA + NADH + H+ (R01171, EC 1.3.1.44). Catalysed by enoyl-[acyl-carrier protein] reductase / trans-2-enoyl-CoA reductase (NAD+): PUW25_19435.
  myo-Inositol <=> 2,4,6/3,5-Pentahydroxycyclohexanone. myo-Inositol + NAD+ <=> 2,4,6/3,5-Pentahydroxycyclohexanone + NADH + H+ (R01183, EC 1.1.1.18). Catalysed by myo-inositol 2-dehydrogenase / D-chiro-inositol 1-dehydrogenase: PUW25_11040, iolG (PUW25_14900).
  2,4,6/3,5-Pentahydroxycyclohexanone <=> 3D-3,5/4-Trihydroxycyclohexane-1,2-dione. 2,4,6/3,5-Pentahydroxycyclohexanone <=> 3D-3,5/4-Trihydroxycyclohexane-1,2-dione + H2O (R02782, EC 4.2.1.44). Catalysed by inosose dehydratase: iolE (PUW25_14910).
  3D-3,5/4-Trihydroxycyclohexane-1,2-dione <=> 5-Deoxy-D-glucuronate. 3D-3,5/4-Trihydroxycyclohexane-1,2-dione + H2O <=> 5-Deoxy-D-glucuronate (R08603, EC 3.7.1.22). Catalysed by 3D-(3,5/4)-trihydroxycyclohexane-1,2-dione acylhydrolase (decyclizing): iolD (PUW25_14915).
  5-Deoxy-D-glucuronate <=> 2-Deoxy-5-keto-D-gluconic acid (R08503, EC 5.3.1.30). Catalysed by 5-deoxy-glucuronate isomerase: iolB (PUW25_14895).
  2-Deoxy-5-keto-D-gluconic acid <=> 2-Deoxy-5-keto-D-gluconic acid 6-phosphate. 2-Deoxy-5-keto-D-gluconic acid + ATP <=> 2-Deoxy-5-keto-D-gluconic acid 6-phosphate + ADP (R05661, EC 2.7.1.92). Catalysed by 5-dehydro-2-deoxygluconokinase: iolC (PUW25_14925).
  D-Glucuronate <=> D-Fructuronate (R01482, EC 5.3.1.12). Catalysed by glucuronate isomerase: uxaC.
  L-Homoserine <=> O-Phospho-L-homoserine. ATP + L-Homoserine <=> ADP + O-Phospho-L-homoserine (R01771, EC 2.7.1.39). Catalysed by homoserine kinase: thrB (PUW25_20075); homoserine kinase type II: PUW25_09205.
  O-Phospho-L-homoserine <=> L-Threonine. O-Phospho-L-homoserine + H2O <=> L-Threonine + Orthophosphate (R01466, EC 4.2.3.1). Catalysed by threonine synthase: PUW25_02045, thrC (PUW25_07875).
  L-Homoserine <=> L-Aspartate 4-semialdehyde. L-Homoserine + NAD+ <=> L-Aspartate 4-semialdehyde + NADH + H+ (R01773, EC 1.1.1.3). Catalysed by homoserine dehydrogenase: PUW25_20080.
  L-Homoserine <=> L-Aspartate 4-semialdehyde. L-Homoserine + NADP+ <=> L-Aspartate 4-semialdehyde + NADPH + H+ (R01775, EC 1.1.1.3). Catalysed by homoserine dehydrogenase: PUW25_20080.
  L-Homoserine <=> O-Succinyl-L-homoserine. Succinyl-CoA + L-Homoserine <=> CoA + O-Succinyl-L-homoserine (R01777, EC 2.3.1.46). Catalysed by homoserine O-acetyltransferase/O-succinyltransferase: PUW25_11655; homoserine O-succinyltransferase/O-acetyltransferase: metA (PUW25_07685).
  Pectate <=> 4-(4-Deoxy-alpha-D-gluc-4-enuronosyl)-D-galacturonate. Pectate <=> 4-(4-Deoxy-alpha-D-gluc-4-enuronosyl)-D-galacturonate + Pectate (R02361, EC 4.2.2.2). Catalysed by pectate lyase C: PUW25_04550.
  L-Rhamnose <=> L-Rhamnulose (R02437, EC 5.3.1.14). Catalysed by L-rhamnose isomerase / sugar isomerase: rhaI (PUW25_10580).
  L-Rhamnulose <=> L-Rhamnulose 1-phosphate. ATP + L-Rhamnulose <=> ADP + L-Rhamnulose 1-phosphate (R03014, EC 2.7.1.5). Catalysed by rhamnulokinase: PUW25_10585.
  (S)-Lactate <=> Pyruvate. (S)-Lactate + NAD+ <=> Pyruvate + NADH + H+ (R00703, EC 1.1.1.27). Catalysed by L-lactate dehydrogenase: PUW25_01940, PUW25_14005.
  4-Hydroxyphenylacetate <=> 3,4-Dihydroxyphenylacetate. 4-Hydroxyphenylacetate + Oxygen + NADH + H+ <=> 3,4-Dihydroxyphenylacetate + NAD+ + H2O (R02698, EC 1.14.14.9). Catalysed by 4-hydroxyphenylacetate 3-monooxygenase: PUW25_16475.
  LL-2,6-Diaminoheptanedioate <=> meso-2,6-Diaminoheptanedioate (R02735, EC 5.1.1.7). Catalysed by diaminopimelate epimerase: dapF (PUW25_17995).
  meso-2,6-Diaminoheptanedioate <=> L-Lysine. meso-2,6-Diaminoheptanedioate <=> L-Lysine + CO2 (R00451, EC 4.1.1.20). Catalysed by diaminopimelate decarboxylase: lysA (PUW25_02125), lysA (PUW25_17155).
  4-Hydroxy-3-methoxy-benzaldehyde <=> Vanillate. 4-Hydroxy-3-methoxy-benzaldehyde + NAD+ + H2O <=> Vanillate + NADH + H+ (R05699, EC 1.2.1.67). Catalysed by vanillin dehydrogenase: PUW25_13520.
  D-Fructose <=> D-Fructose 1-phosphate. Protein N(pi)-phospho-L-histidine + D-Fructose <=> Protein histidine + D-Fructose 1-phosphate (R03232, EC 2.7.1.202). Catalysed by fructose PTS system EIIBC or EIIC component: PUW25_10460.
  7-Methyl-3-oxo-6-octenoyl-CoA <=> 5-Methylhex-4-enoyl-CoA + Acetyl-CoA. 7-Methyl-3-oxo-6-octenoyl-CoA + CoA <=> 5-Methylhex-4-enoyl-CoA + Acetyl-CoA (R08091, EC 2.3.1.16). Catalysed by acetyl-CoA acyltransferase: PUW25_11135.
  5-Methyl-3-oxo-4-hexenoyl-CoA <=> 3-Methylcrotonyl-CoA. 5-Methyl-3-oxo-4-hexenoyl-CoA + CoA <=> 3-Methylcrotonyl-CoA + Acetyl-CoA (R08095, EC 2.3.1.16). Catalysed by acetyl-CoA acyltransferase: PUW25_11135.
  O-Phospho-L-serine <=> 3-Phosphonooxypyruvate. O-Phospho-L-serine + 2-Oxoglutarate <=> 3-Phosphonooxypyruvate + L-Glutamate (R04173, EC 2.6.1.52). Catalysed by phosphoserine aminotransferase: serC (PUW25_07795).
  2,3,4,5-Tetrahydrodipicolinate <=> (2S,4S)-4-Hydroxy-2,3,4,5-tetrahydrodipicolinate. 2,3,4,5-Tetrahydrodipicolinate + NAD+ + H2O <=> (2S,4S)-4-Hydroxy-2,3,4,5-tetrahydrodipicolinate + NADH + H+ (R04198, EC 1.17.1.8). Catalysed by 4-hydroxy-tetrahydrodipicolinate reductase: dapB (PUW25_16750).
  2,3,4,5-Tetrahydrodipicolinate <=> (2S,4S)-4-Hydroxy-2,3,4,5-tetrahydrodipicolinate. 2,3,4,5-Tetrahydrodipicolinate + NADP+ + H2O <=> (2S,4S)-4-Hydroxy-2,3,4,5-tetrahydrodipicolinate + NADPH + H+ (R04199, EC 1.17.1.8). Catalysed by 4-hydroxy-tetrahydrodipicolinate reductase: dapB.
  N-Succinyl-LL-2,6-diaminoheptanedioate <=> N-Succinyl-2-L-amino-6-oxoheptanedioate. N-Succinyl-LL-2,6-diaminoheptanedioate + 2-Oxoglutarate <=> N-Succinyl-2-L-amino-6-oxoheptanedioate + L-Glutamate (R04475, EC 2.6.1.17). Catalysed by acetylornithine/N-succinyldiaminopimelate aminotransferase: PUW25_22585.
  3-Sulfocatechol <=> 2-Hydroxymuconate. 3-Sulfocatechol + Oxygen + H2O <=> 2-Hydroxymuconate + Sulfite (R07795, EC 1.13.11.2). Catalysed by catechol 2,3-dioxygenase: PUW25_05685.
  Parathion <=> Paraoxon. Parathion + [Reduced NADPH---hemoprotein reductase] + Oxygen <=> Paraoxon + [Oxidized NADPH---hemoprotein reductase] + Sulfur + H2O (R05259, EC 1.14.14.1). Catalysed by cytochrome P450 / NADPH-cytochrome P450 reductase: PUW25_10610, PUW25_23395.
  Chloroacetaldehyde <=> Chloroacetic acid. Chloroacetaldehyde + NAD+ + H2O <=> Chloroacetic acid + NADH + H+ (R05286, EC 1.2.1.3). Catalysed by aldehyde dehydrogenase (NAD+): PUW25_23170.
  Chloroacetic acid <=> Glycolate. Chloroacetic acid + H2O <=> Glycolate + Hydrochloric acid (R05287, EC 3.8.1.2). Catalysed by 2-haloacid dehalogenase: PUW25_12790.
  trans-3-Chloro-2-propene-1-ol <=> trans-3-Chloroallyl aldehyde. trans-3-Chloro-2-propene-1-ol + NAD+ <=> trans-3-Chloroallyl aldehyde + NADH + H+ (R05233, EC 1.1.1.1). Catalysed by S-(hydroxymethyl)glutathione dehydrogenase / alcohol dehydrogenase: PUW25_15795; acetaldehyde dehydrogenase / alcohol dehydrogenase: adhE.
  trans-3-Chloroallyl aldehyde <=> trans-3-Chloroacrylic acid. trans-3-Chloroallyl aldehyde + H2O <=> trans-3-Chloroacrylic acid + 2 H+ (R05237, EC 1.2.1.3). Catalysed by aldehyde dehydrogenase (NAD+): PUW25_23170.
  cis-3-Chloro-2-propene-1-ol <=> cis-3-Chloroallyl aldehyde. cis-3-Chloro-2-propene-1-ol + NAD+ <=> cis-3-Chloroallyl aldehyde + NADH + H+ (R05234, EC 1.1.1.1). Catalysed by S-(hydroxymethyl)glutathione dehydrogenase / alcohol dehydrogenase: PUW25_15795; acetaldehyde dehydrogenase / alcohol dehydrogenase: adhE.
  cis-3-Chloroallyl aldehyde <=> cis-3-Chloroacrylic acid. cis-3-Chloroallyl aldehyde + H2O <=> cis-3-Chloroacrylic acid + 2 H+ (R05238, EC 1.2.1.3). Catalysed by aldehyde dehydrogenase (NAD+): PUW25_23170.
  3-Vinylcatechol <=> 2-Hydroxy-6-oxoocta-2,4,7-trienoate. 3-Vinylcatechol + Oxygen <=> 2-Hydroxy-6-oxoocta-2,4,7-trienoate (R05404, EC 1.13.11.2). Catalysed by catechol 2,3-dioxygenase: PUW25_05685.
  Benzoylacetyl-CoA <=> Benzoyl-CoA. Benzoylacetyl-CoA + CoA <=> Benzoyl-CoA + Acetyl-CoA (R05506, EC 2.3.1.16). Catalysed by acetyl-CoA acyltransferase: PUW25_11135.
  4-Chlorocatechol <=> 5-Chloro-2-hydroxymuconic semialdehyde. 4-Chlorocatechol + Oxygen <=> 5-Chloro-2-hydroxymuconic semialdehyde (R05406, EC 1.13.11.2). Catalysed by catechol 2,3-dioxygenase: PUW25_05685.
  Cyanuric acid <=> 1-Carboxybiuret. Cyanuric acid + H2O <=> 1-Carboxybiuret (R12332, EC 3.5.2.15). Catalysed by cyanuric acid amidohydrolase: PUW25_17735.
  Urea-1-carboxylate <=> CO2. Urea-1-carboxylate + H2O <=> 2 CO2 + 2 Ammonia (R00005, EC 3.5.1.54). Catalysed by allophanate hydrolase: PUW25_13895.
  D-Mannonate <=> 2-Dehydro-3-deoxy-D-gluconate. D-Mannonate <=> 2-Dehydro-3-deoxy-D-gluconate + H2O (R05606, EC 4.2.1.8). Catalysed by mannonate dehydratase: uxuA (PUW25_06365).
  1-Hydroxymethylnaphthalene <=> 1-Naphthaldehyde. 1-Hydroxymethylnaphthalene + NAD+ <=> 1-Naphthaldehyde + NADH + H+ (R06917, EC 1.1.1.1). Catalysed by S-(hydroxymethyl)glutathione dehydrogenase / alcohol dehydrogenase: PUW25_15795; acetaldehyde dehydrogenase / alcohol dehydrogenase: adhE.
  (2-Naphthyl)methanol <=> 2-Naphthaldehyde. (2-Naphthyl)methanol + NAD+ <=> 2-Naphthaldehyde + NADH + H+ (R06927, EC 1.1.1.1). Catalysed by S-(hydroxymethyl)glutathione dehydrogenase / alcohol dehydrogenase: PUW25_15795; acetaldehyde dehydrogenase / alcohol dehydrogenase: adhE.
  2-Phenylacetamide <=> Phenylacetic acid. 2-Phenylacetamide + H2O <=> Phenylacetic acid + Ammonia (R02540, EC 3.5.1.4). Catalysed by amidase: PUW25_03170, PUW25_03640, PUW25_11210, PUW25_15880, PUW25_17745.
  Benzamide <=> Benzoate. Benzamide + H2O <=> Benzoate + Ammonia (R05590, EC 3.5.1.4). Catalysed by amidase: PUW25_03170, PUW25_03640, PUW25_11210, PUW25_15880, PUW25_17745.
  Trinitrotoluene <=> 4-Hydroxylamino-2,6-dinitrotoluene. Trinitrotoluene + 2 NADPH + 2 H+ <=> 4-Hydroxylamino-2,6-dinitrotoluene + 2 NADP+ + H2O (R08014, EC 1.-.-.-). Catalysed by N-ethylmaleimide reductase: PUW25_03330.
  Trinitrotoluene <=> 4-Hydroxylamino-2,6-dinitrotoluene. Trinitrotoluene + 2 NADH + 2 H+ <=> 4-Hydroxylamino-2,6-dinitrotoluene + 2 NAD+ + H2O (R08017, EC 1.-.-.-). Catalysed by N-ethylmaleimide reductase: PUW25_03330.
  Trinitrotoluene <=> 2-Hydroxylamino-4,6-dinitrotoluene. Trinitrotoluene + 2 NADH + 2 H+ <=> 2-Hydroxylamino-4,6-dinitrotoluene + 2 NAD+ + H2O (R08042, EC 1.-.-.-). Catalysed by N-ethylmaleimide reductase: PUW25_03330.
  L-Fucono-1,5-lactone <=> L-Fuconate. L-Fucono-1,5-lactone + H2O <=> L-Fuconate (R10689, EC 3.1.1.120). Catalysed by L-fucono-1,5-lactonase: PUW25_14570.
  1D-chiro-Inositol <=> 1-Keto-D-chiro-inositol. 1D-chiro-Inositol + NAD+ <=> 1-Keto-D-chiro-inositol + NADH + H+ (R09951, EC 1.1.1.369). Catalysed by myo-inositol 2-dehydrogenase / D-chiro-inositol 1-dehydrogenase: PUW25_11040, iolG.
  1-Keto-D-chiro-inositol <=> 2,4,6/3,5-Pentahydroxycyclohexanone (R09952, EC 5.3.99.11). Catalysed by 2-keto-myo-inositol isomerase: PUW25_12460.
  scyllo-Inositol <=> 2,4,6/3,5-Pentahydroxycyclohexanone. scyllo-Inositol + NADP+ <=> 2,4,6/3,5-Pentahydroxycyclohexanone + NADPH + H+ (R09954, EC 1.1.1.-). Catalysed by scyllo-inositol 2-dehydrogenase (NADP+): PUW25_02815.
  Methanesulfonic acid <=> Sulfite. Methanesulfonic acid + Reduced FMN + Oxygen <=> FMN + Sulfite + H2O + Formaldehyde (R10206, EC 1.14.14.34, 1.14.14.5). Catalysed by FMN reductase: ssuE (PUW25_02090), PUW25_12835; alkanesulfonate monooxygenase: PUW25_04980.
  3,24-Dioxocholest-4-en-26-oyl-CoA <=> 3-Oxochol-4-en-24-oyl-CoA. 3,24-Dioxocholest-4-en-26-oyl-CoA + CoA <=> 3-Oxochol-4-en-24-oyl-CoA + Propanoyl-CoA (R13467, EC 2.3.1.16). Catalysed by acetyl-CoA acyltransferase: PUW25_11135.
  3,22-Dioxochol-4-en-24-oyl-CoA <=> 3-Oxopregnene-20-carboxyl-CoA. 3,22-Dioxochol-4-en-24-oyl-CoA + CoA <=> 3-Oxopregnene-20-carboxyl-CoA + Acetyl-CoA (R13471, EC 2.3.1.16). Catalysed by acetyl-CoA acyltransferase: PUW25_11135.
  3-[(3aS,4S,5R,7aS)-5-Hydroxy-7a-methyl-1-oxooctahydro-1H-inden-4-yl]-3-oxopropanoyl-CoA <=> (3aS,4S,5R,7aS)-5-Hydroxy-7a-methyl-1-oxooctahydro-1H-indene-4-carboxyl-CoA + Acetyl-CoA. 3-[(3aS,4S,5R,7aS)-5-Hydroxy-7a-methyl-1-oxooctahydro-1H-inden-4-yl]-3-oxopropanoyl-CoA + CoA <=> (3aS,4S,5R,7aS)-5-Hydroxy-7a-methyl-1-oxooctahydro-1H-indene-4-carboxyl-CoA + Acetyl-CoA (R13479, EC 2.3.1.16). Catalysed by acetyl-CoA acyltransferase: PUW25_11135.
  9-Carboxy-6-methyl-3,7-dioxononanoyl-CoA <=> 7-Carboxy-4-methyl-5-oxoheptanoyl-CoA. 9-Carboxy-6-methyl-3,7-dioxononanoyl-CoA + CoA <=> 7-Carboxy-4-methyl-5-oxoheptanoyl-CoA + Acetyl-CoA (R13483, EC 2.3.1.16). Catalysed by acetyl-CoA acyltransferase: PUW25_11135.
  Guanidine <=> Carboxyguanidine. ATP + Guanidine + HCO3- <=> ADP + Orthophosphate + Carboxyguanidine (R13626, EC 6.3.4.26). Catalysed by urea/guanidine carboxylase: uca (PUW25_13900).
  Carboxyguanidine <=> Urea-1-carboxylate. Carboxyguanidine + H2O <=> Urea-1-carboxylate + Ammonia (R13628, EC 3.5.1.140). Catalysed by carboxyguanidine deiminase: PUW25_13910; carboxyguanidine deiminase: PUW25_13905.

## Other genes on the map
  kduI (PUW25_21630): 5-dehydro-4-deoxy-D-glucuronate isomerase [K01815; EC 5.3.1.17]
  PUW25_16950: 2Fe-2S iron-sulfur cluster-binding protein [K04755]

This pathway is Microbial metabolism in diverse environments - Paenibacillus urinalis.
KEGG pathway pui01120

## Modules complete in this genome
  Ectoine biosynthesis, aspartate => ectoine (M00033)
  Formaldehyde assimilation, ribulose monophosphate pathway (M00345)
  Pentose phosphate pathway (Pentose phosphate cycle) (M00004)
  Pentose phosphate pathway, oxidative phase, glucose-6P => ribulose-5P (M00006)
  Pentose phosphate pathway, non-oxidative phase, fructose-6P => ribose-5P (M00007)
  Assimilatory sulfate reduction, sulfate => H2S (M00176)
  Assimilatory nitrate reduction, nitrate => ammonia (M00531)
  Galacturonate degradation, bacteria, galacturonate => pyruvate + glyceraldehyde-3P (M00631)
  Phosphate acetyltransferase-acetate kinase pathway, acetyl-CoA => acetate (M00579)
  Pentose phosphate pathway, archaea, fructose-6P => ribose-5P (M00580)
  CAM (Crassulacean acid metabolism), dark (M00168)

## Related pathways
  Glycolysis / Gluconeogenesis; Citrate cycle (TCA cycle); Pentose phosphate pathway; Fructose and mannose metabolism; Ascorbate and aldarate metabolism; Purine metabolism; Glycine, serine and threonine metabolism; Lysine biosynthesis; Lysine degradation; Tyrosine metabolism; Phenylalanine metabolism; Chlorocyclohexane and chlorobenzene degradation; Benzoate degradation; Inositol phosphate metabolism; Pyruvate metabolism; Xylene degradation; Chloroalkane and chloroalkene degradation; Naphthalene degradation; Aminobenzoate degradation; Glyoxylate and dicarboxylate metabolism; Nitrotoluene degradation; Styrene degradation; Methane metabolism; Carbon fixation by Calvin cycle; Other carbon fixation pathways; Vitamin B6 metabolism; Nicotinate and nicotinamide metabolism; Atrazine degradation; Pinene, camphor and geraniol degradation; Nitrogen metabolism; Sulfur metabolism
